One subsystem of blankName (saracardoso/Metabolic_Models), a genome-scale metabolic model of Homo sapiens: 455 reactions and 65 genes (part 3 of 3).

- (5Z,8Z,11Z,14Z,17Z)-eicosapentaenoyl-CoA + H+ + malonyl-CoA -> CO2 + CoA + 3-oxo-docosa-7,10,13,16,19-all-cis-pentaenoyl-CoA in the endoplasmic reticulum. RE3120R (EC 1.2.1.48), encoded by ELOVL5 or ELOVL1 or ELOVL6 or ELOVL2. PMID 10970790. Closed in the default model.
- H+ + NADPH + 3-oxo-docosa-7,10,13,16,19-all-cis-pentaenoyl-CoA -> NADP+ + 3(S)-hydroxy-docosa-7,10,13,16,19-all-cis-pentaenoyl-CoA in the endoplasmic reticulum. RE3121R (EC 6.2.1.24), encoded by ELOVL1. PMID 10970790. Closed in the default model.
- 3(S)-hydroxy-docosa-7,10,13,16,19-all-cis-pentaenoyl-CoA -> H2O + 2-trans-7,10,13,16,19-all-cis-docosahexaenoyl-CoA in the endoplasmic reticulum. RE3122R (EC 1.2.1.48), encoded by ELOVL1. PMID 10970790. Closed in the default model.
- H+ + NADPH + 2-trans-7,10,13,16,19-all-cis-docosahexaenoyl-CoA -> (7Z,10Z,13Z,16Z,19Z)-docosapentaenoyl-CoA + NADP+ in the endoplasmic reticulum. RE3119R (EC 1.14.11.18), encoded by ELOVL1. PMID 10970790. Closed in the default model.
- (4Z,7Z,10Z,13Z,16Z,19Z)-docosahexaenoyl-CoA + 3 H+ + NADPH <-> (7Z,10Z,13Z,16Z)-docosatetraenoyl-CoA + NADP+ in the cytosol. RE3147C, no gene assigned. PMID 10970790.
- (7Z,10Z,13Z,16Z)-docosatetraenoyl-CoA + malonyl-CoA -> 3-oxo-tetracosa-9,12,15,18,21-all-cis-pentaenoyl-CoA + CO2 + CoA + H+ in the cytosol. RE3148C, encoded by ELOVL5 or ELOVL4 or ELOVL6 or ELOVL2. PMID 10970790. Closed in the default model.
- (4Z,7Z,10Z,13Z,16Z,19Z)-docosahexaenoyl-CoA + 3 H+ + NADPH <-> (7Z,10Z,13Z,16Z)-docosatetraenoyl-CoA + NADP+ in the endoplasmic reticulum. RE3147R, encoded by ELOVL1. PMID 10970790.
- H+ + linoleoyl-CoA + malonyl-CoA -> CO2 + CoA + 3-oxoeicosa-cis,cis-11,14-dienoyl-CoA in the endoplasmic reticulum. RE3161R, encoded by ELOVL5 or ELOVL1 or ELOVL6 or ELOVL2. PMID 10970790. Closed in the default model.
- H+ + NADPH + 3-oxoeicosa-cis,cis-11,14-dienoyl-CoA -> NADP+ + (3S)-hydroxy-eicosa-cis,cis-11,14-dienoyl-CoA in the endoplasmic reticulum. RE3162R, encoded by ELOVL1. PMID 10970790. Closed in the default model.
- (3S)-hydroxy-eicosa-cis,cis-11,14-dienoyl-CoA -> H2O + trans,cis,cis-2,11,14-eicosatrienoyl-CoA in the endoplasmic reticulum. RE3163R, encoded by ELOVL1. PMID 10970790. Closed in the default model.
- H+ + NADPH + trans,cis,cis-2,11,14-eicosatrienoyl-CoA -> (11Z,14Z)-eicosadienoyl-CoA + NADP+ in the endoplasmic reticulum. RE3164R, encoded by ELOVL1. PMID 10970790. Closed in the default model.
- dihomo-gamma-linolenoyl-CoA + H+ + malonyl-CoA -> CO2 + CoA + 3-oxo-docosa-cis,cis,cis-10,13,16-trienoyl-CoA in the endoplasmic reticulum. RE3165R, encoded by ELOVL5 or ELOVL1 or ELOVL6 or ELOVL2. PMID 10970790. Closed in the default model.
- H+ + NADPH + 3-oxo-docosa-cis,cis,cis-10,13,16-trienoyl-CoA -> NADP+ + 3(S)-hydroxy-10,13,16-all-cis-docosatrienoyl-CoA in the endoplasmic reticulum. RE3166R (EC 6.2.1.3), encoded by ELOVL1. PMID 10970790. Closed in the default model.
- 3(S)-hydroxy-10,13,16-all-cis-docosatrienoyl-CoA -> H2O + trans,cis,cis,cis-2,10,13,16-docosatetraenoyl-CoA in the endoplasmic reticulum. RE3167R (EC 1.3.1.70), encoded by ELOVL1. PMID 10970790. Closed in the default model.
- H+ + NADPH + trans,cis,cis,cis-2,10,13,16-docosatetraenoyl-CoA -> 10,13,16-docosatrienoyl-CoA + NADP+ in the endoplasmic reticulum. RE3168R (EC 2.3.1.16), encoded by ELOVL1. PMID 10970790. Closed in the default model.
- tiglyl-CoA [mitochondria] <-> tiglyl-CoA [cytosol]. Transport of 2-Methylcrotonoyl Coenzyme A into Cytosol, encoded by DBI. PMID 20511713, 11859412, 16908521, 8001684.
- (R)-3-hydroxybutanoyl-CoA [mitochondria] <-> (R)-3-hydroxybutanoyl-CoA [cytosol]. Transport of (R)-3-Hydroxybutanoyl Coenzyme A into Cytosol, encoded by DBI. PMID 20511713, 11859412, 16908521, 8001684.
- Decenoyl Carnitine [cytosol] -> Decenoyl Carnitine [extracellular]. Transport of Decenoyl Carnitine into Extra Cellular Space, no gene assigned. PMID 19720082. Closed in the default model.
- O-butanoylcarnitine [cytosol] -> O-butanoylcarnitine [extracellular]. Transport of Butyryl Carnitine into the Extra Cellular Space (EC 1.1.1.62), no gene assigned. PMID 19720082. Closed in the default model.
- Octenoyl Carnitine [cytosol] -> Octenoyl Carnitine [extracellular]. Transport of Octenoyl Carnitine into the Extra Cellular Space, no gene assigned. PMID 12828998. Closed in the default model.
- L-octanoylcarnitine [cytosol] -> L-octanoylcarnitine [extracellular]. Transport of Octanoyl Carnitine into the Extra Cellular Space, no gene assigned. PMID 19720082. Closed in the default model.
- decanoic acid [cytosol] <-> decanoic acid [endoplasmic reticulum]. Transport of Decanoate (N-C10:0) into the E.R. by Diffusion, no gene assigned. PMID 20086080, 16829065, 19801636, 10446294.
- H+ + NADPH + O2 + decanoic acid -> H2O + NADP+ + W-Hydroxydecanoicacid in the endoplasmic reticulum. Fatty Acid Omega Oxidation (Mc10->W-Ohmc10), Endoplasmatic Reticulum, encoded by CYP4F2 and CYP4F3.
- W-Hydroxydecanoicacid [endoplasmic reticulum] <-> W-Hydroxydecanoicacid [cytosol]. Transport of W-Hydroxydecanoic Acid by Diffusion, no gene assigned. PMID 10331655, 11478366.
- H2O + 2 NAD+ + W-Hydroxydecanoicacid -> 3 H+ + 2 NADH + Sebacicacid in the cytosol. Fatty Acid Omega Oxidation (W-Ohmc10->Dc10), encoded by ALDH3A2 and ADH5.
- ATP + CoA + Sebacicacid -> AMP + PPi + Sebacoyl Coenzyme A in the cytosol. Activation of Sebacic Acidd, no gene assigned. PMID 16103133. Closed in the default model.
- Sebacicacid [peroxisome] <-> Sebacicacid [cytosol]. Transport of Sebacic Acid into Cytosol (Diffusion), no gene assigned. PMID 20086080, 16829065, 19801636, 10446294.
- Dodecenoyl Carnitine [cytosol] -> Dodecenoyl Carnitine [extracellular]. Transport of Dodecenoyl Carnitine into Extra Cellular Space, no gene assigned. PMID 20026021. Closed in the default model.
- Decadienoyl Carnitine [cytosol] -> Decadienoyl Carnitine [extracellular]. Transport of Decadienoyl Carnitine into the Extra Cellular Space, no gene assigned. PMID 21215187. Closed in the default model.
- ATP [cytosol] + cis-erucic acid [extracellular] + CoA [cytosol] -> AMP [cytosol] + PPi [cytosol] + 13-Docosenoyl Coenzyme A [cytosol]. Absorption Or Uptake of 13-Docosenoic Acid into Cells, encoded by SLC27A5 or SLC27A6 or SLC27A1 or SLC27A2 or SLC27A3 or SLC27A4. PMID 16868315, 17901542, 16357361, 17495600. Closed in the default model.
- behenic acid [cytosol] <-> behenic acid [endoplasmic reticulum]. Transport of Docosanoic Acid by Diffusion, no gene assigned. PMID 10331655, 11478365.
- behenic acid + 2 H+ + 3 NADPH + 3 O2 -> 4 H2O + 3 NADP+ + Docosanedioicacid in the endoplasmic reticulum. Fatty Acid Omega Oxidation by Hydroxylases (C22->C22Dc), Endoplasmatic Reticulum, encoded by CYP4F2 and CYP4F3. PMID 15716582, 19783438. Closed in the default model.
- Docosanedioicacid [endoplasmic reticulum] -> Docosanedioicacid [cytosol]. Transport of Docosanedioic Acid by Diffusion, no gene assigned. PMID 10331655, 11478366. Closed in the default model.
- Docosanedioicacid [cytosol] <-> Docosanedioicacid [extracellular]. Excretion of Docosanedioic Acid, no gene assigned. PMID 15716582.
- behenic acid + NADPH + O2 -> H2O + NADP+ + W-Hydroxydocosanoicacid in the endoplasmic reticulum. Fatty Acid Omega Oxidation (C22->W-Ohc22), Endoplasmatic Reticulum, encoded by CYP4F2 and CYP4F3. PMID 15716582, 19783438.
- W-Hydroxydocosanoicacid [endoplasmic reticulum] <-> W-Hydroxydocosanoicacid [cytosol]. Transport of W-Hydroxydocosanoic Acid by Diffusion, no gene assigned. PMID 10331655, 11478366.
- H2O + 2 NAD+ + W-Hydroxydocosanoicacid -> 2 H+ + 2 NADH + Docosanedioicacid in the cytosol. Fatty Acid Omega Oxidation (W-Ohc22->C22Dc), encoded by ALDH3A2 and ADH5. PMID 15716582.
- (2E)-decenoyl-CoA + CoA + H2O + NAD+ -> acetyl-CoA + H+ + NADH + octanoyl-CoA in the peroxisome. Fatty Acid Beta Oxidation (C10:1->C8:0), Peroxisomal, encoded by ACAA1 and EHHADH and HSD17B4. PMID 20558530.
- (2E)-dodecenoyl-CoA + CoA + H2O + NAD+ -> acetyl-CoA + decanoyl-CoA + H+ + NADH in the peroxisome. Fatty Acid Beta Xoidation (C12:1->C10), Peroxisomal, encoded by ACAA1 and EHHADH and HSD17B4. PMID 10709653, 11296696, 11330072, 16766224.
- 2-hydroxyphytanoyl-CoA + H2O + NADP+ -> formyl-CoA + 2 H+ + NADPH + pristanic acid in the peroxisome. Fatty Acid Alpha Oxidation (2-Hydroxyphytanoyl Coenzyme A) (NADP), Peroxisomal, encoded by ALDH3A2 and HACL1. PMID 11356164, 8144536.
- 2-hydroxyphytanoyl-CoA + H2O + NAD+ -> formyl-CoA + 2 H+ + NADH + pristanic acid in the peroxisome. Fatty Acid Alpha Oxidation (2-Hydroxyphytanoyl Coenzyme A) (NAD), Peroxisomal, encoded by ALDH3A2 and HACL1. PMID 11591435.
- H+ + NADPH + O2 + palmitate -> H2O + NADP+ + 16-hydroxyhexadecanoic acid in the endoplasmic reticulum. Fatty Acid Omega Oxidation (C16->W-Ohc16), Endoplasmatic Reticulum, encoded by CYP4F2 and CYP4F3. PMID 4703570, 9827430, 15060085. Closed in the default model.
- 16-hydroxyhexadecanoic acid [endoplasmic reticulum] -> 16-hydroxyhexadecanoic acid [cytosol]. Transport of W-Hydroxypalmitic Acid by Diffusion, no gene assigned. PMID 10331655, 11478366. Closed in the default model.
- 16-hydroxyhexadecanoic acid + H2O + 2 NAD+ -> 3 H+ + 2 NADH + Hexadecanediocacid in the cytosol. Fatty Acid Omega Oxidation (W-Ohc16->C16Dc), encoded by ALDH3A2 and ADH5. PMID 15060085, 4062873.
- Hexadecanediocacid [cytosol] <-> Hexadecanediocacid [endoplasmic reticulum]. Transport of Hexadecanedioc Acid by Diffusion, no gene assigned. PMID 10331655, 11478366.
- ATP + CoA + Hexadecanediocacid -> AMP + PPi + Hexadecanedioyl Coenzyme A in the endoplasmic reticulum. Fatty Acid Activation (C16Dc), Endoplasmatic Reticulum, encoded by ACSL5. PMID 15060085, 4062873.
- Hexadecanedioyl Coenzyme A [endoplasmic reticulum] <-> Hexadecanedioyl Coenzyme A [cytosol]. Transport of Hexadecanedioyl Coa, encoded by DBI. PMID 20511713, 11859412, 16908521, 8001684.
- Hexadecanedioyl Coenzyme A [endoplasmic reticulum] -> Hexadecanedioyl Coenzyme A [peroxisome]. Transport of Hexadecanedioyl Coa, encoded by DBI. PMID 20511713, 11859412, 16908521, 8001684.
- CoA + H2O + NAD+ + O2 + Hexadecanedioyl Coenzyme A -> acetyl-CoA + H+ + H2O2 + NADH + Tetradecanedioyl Coenzyme A in the peroxisome. Fatty Acid Beta Oxidation (C16Dc->C14Dc), Peroxisomal, encoded by ACAA1 and EHHADH and HSD17B4 and ACOX1. PMID 15060085, 9827430.
- CoA + H2O + NAD+ + O2 + Tetradecanedioyl Coenzyme A -> acetyl-CoA + H+ + H2O2 + NADH + Dodecanedioyl Coenzyme A in the peroxisome. Fatty Acid Beta Oxidation (C14Dc->C12Dc), Peroxisomal, encoded by ACAA1 and EHHADH and HSD17B4 and ACOX1. PMID 15060085, 9827430, 12651823.
- H2O + Dodecanedioyl Coenzyme A -> CoA + H+ + Dodecanedioic Acid in the peroxisome. Thioesterification of Dodecanedioyl Coenzyme A for Release into Cytosol, encoded by ACOT8. PMID 15007068, 18538142, 16141203.
- Dodecanedioic Acid [peroxisome] <-> Dodecanedioic Acid [cytosol]. Transport of Dodecanedioic Acid by Diffusion, no gene assigned. PMID 20086080, 16829065, 19801636, 10446294.
- ATP + CoA + Dodecanedioic Acid -> AMP + PPi + Dodecanedioyl Coenzyme A in the cytosol. Activation of Dodecanedioic Acid, no gene assigned. PMID 16103133. Closed in the default model.
- CoA + H2O + NAD+ + O2 + Dodecanedioyl Coenzyme A -> acetyl-CoA + H+ + H2O2 + NADH + Sebacoyl Coenzyme A in the peroxisome. Fatty Acid Beta Oxidation (C12Dc->C10Dc), Peroxisomal, encoded by ACAA1 and EHHADH and HSD17B4 and ACOX1. PMID 15060085, 9827430, 20543534.
- CoA + H2O + NAD+ + O2 + Sebacoyl Coenzyme A -> acetyl-CoA + H+ + H2O2 + NADH + Suberyl Coenzyme A in the peroxisome. Fatty Acid Beta Oxidation (C10Dc->C8Dc), encoded by ACAA1 and EHHADH and HSD17B4 and ACOX1. PMID 15060085, 9827430.
- CoA + H2O + NAD+ + O2 + Suberyl Coenzyme A -> acetyl-CoA + H+ + H2O2 + NADH + Adipoyl Coenzyme A in the peroxisome. Fatty Acid Beta Oxidation (C8Dc->C6Dc), Peroxisomal, encoded by ACAA1 and EHHADH and HSD17B4 and ACOX1. PMID 15060085, 9827430.
- L-carnitine + Adipoyl Coenzyme A <-> CoA + Adipoyl Carnitine in the peroxisome. Production of Adipoyl Carnitine, encoded by CROT. PMID 15060085, 18264800, 20560540.
- H2O + Adipoyl Coenzyme A -> CoA + H+ + Adipic Acid in the peroxisome. Thioesterification of Adipoyl Coenzyme A for Release into Cytosol, encoded by ACOT8. PMID 15007068, 18538142, 16141203.
- Adipic Acid [peroxisome] <-> Adipic Acid [cytosol]. Transport into Cytosol (Diffusion), no gene assigned. PMID 20086080, 16829065, 19801636, 10446294.
- ATP + CoA + Adipic Acid -> AMP + PPi + Adipoyl Coenzyme A in the cytosol. Activation of Adipic Acid for Formation of Adipoyl Carnitine, no gene assigned. PMID 16103133. Closed in the default model.
- CoA + H2O + NAD+ + O2 + Adipoyl Coenzyme A -> acetyl-CoA + H+ + H2O2 + NADH + succinyl-CoA in the peroxisome. Fatty Acid Beta Oxidation (C6Dc->C4Dc), Peroxisomal, encoded by ACAA1 and EHHADH and HSD17B4 and ACOX1. PMID 15060085, 9827430.
- L-carnitine + succinyl-CoA <-> CoA + Succinyl Carnitine in the peroxisome. Production of Succinyl Carnitine, encoded by CROT. PMID 15060085, 18264800, 20560540.
- H2O + succinyl-CoA -> CoA + H+ + succinate in the peroxisome. Thioesterification of Succinyl Coenzyme A for Release into Cytosol, encoded by ACOT8 or ACOT4. PMID 15007068, 18538142, 16141203. Closed in the default model.
- H2O + O2 + Adipoyl Coenzyme A -> H2O2 + 3-Hydroxy-Adipoyl Coenzyme A in the peroxisome. Formation of 3-Hydroxy-Adipoyl Coa (EC 1.3.3.6, 4.2.1.17), encoded by (EHHADH and ACOX1) or (ECH1 and ACOX1). PMID 2739576.
- H2O + 3-Hydroxy-Adipoyl Coenzyme A -> CoA + H+ + 3-Hydroxy-Adipate in the peroxisome. Formation of 3-Hydroxy-Adipate, no gene assigned. PMID 2739576.
- H2O + Suberyl Coenzyme A -> CoA + H+ + Suberic Acid in the peroxisome. Thioesterification of Suberyl Coenzyme A for Release into Cytosol, encoded by ACOT8. PMID 15007068, 18538142, 16141203.
- Suberic Acid [peroxisome] <-> Suberic Acid [cytosol]. Transport of Suberic Acid into Cytosol (Diffusion), no gene assigned. PMID 20086080, 16829065, 19801636, 10446294.
- ATP + CoA + Suberic Acid -> AMP + PPi + Suberyl Coenzyme A in the cytosol. Activation of Suberic Acid for Formation of Suberyl Carnitine, no gene assigned. PMID 16103133. Closed in the default model.
- L-carnitine + Suberyl Coenzyme A <-> CoA + Suberyl Carnitine in the peroxisome. Production of Suberyl Carnitine, encoded by CROT. PMID 15060085, 18264800, 20560540.
- H2O + O2 + Suberyl Coenzyme A -> H2O2 + 3-Hydoxy-Suberyl Coenzyme A in the peroxisome. Formation of 3-Hydoxy-Suberyl Coa (EC 1.3.3.6, 4.2.1.17), encoded by (EHHADH and ACOX1) or (ECH1 and ACOX1).
- H2O + 3-Hydoxy-Suberyl Coenzyme A -> CoA + H+ + 3-Hydoxy-Suberic Acid in the peroxisome. Formation of 3-Hydoxy-Suberic Acid, no gene assigned.
- L-carnitine + Sebacoyl Coenzyme A -> CoA + Sebacoyl Carnitine in the peroxisome. Production of Sebacoyl Carnitine, encoded by CROT. PMID 15060085, 18264800, 20560540. Closed in the default model.
- Sebacoyl Carnitine [peroxisome] -> Sebacoyl Carnitine [cytosol]. Transport of Sebacoyl Carnitine into Cytosol, encoded by SLC25A20. PMID 18264800. Closed in the default model.
- H2O + Sebacoyl Coenzyme A -> CoA + H+ + Sebacicacid in the peroxisome. Thioesterification of Sebacoylcoa for Release into Cytosol, encoded by ACOT8. PMID 15007068, 18538142, 16141203.
- H2O + O2 + Sebacoyl Coenzyme A -> H2O2 + 3-Hydroxy-Sebacoyl Coenzyme A in the peroxisome. Formation of 3-Hydroxy-Sebacoyl Coa (EC 1.3.3.6, 4.2.1.17), encoded by (EHHADH and ACOX1) or (ECH1 and ACOX1). PMID 8295400, 14708889, 1444166.
- H2O + 3-Hydroxy-Sebacoyl Coenzyme A -> CoA + H+ + 3-Hydroxy-Sebacic Acid in the peroxisome. Formation of 3-Hydroxy-Sebacic Acid, no gene assigned. PMID 8295400, 14708889, 1444166.
- L-carnitine + Dodecanedioyl Coenzyme A <-> CoA + Dodecanedioyl Carnitine in the peroxisome. Production of Dodecanedioyl Carnitine, encoded by CROT. PMID 15060085, 18264800, 20560540.
- CoA + FAD + H2O + heptadecanoyl-CoA + NAD+ -> acetyl-CoA + FADH2 + H+ + NADH + pentadecanoyl-CoA in the mitochondria. Fatty Acid Beta Oxidation (C17->C15), Mitochondrial, encoded by ACADVL and HADHA and HADHB. PMID 18391478.
- 6 CoA + 6 FAD + 6 H2O + 6 NAD+ + pentadecanoyl-CoA -> 6 acetyl-CoA + 6 FADH2 + 6 H+ + 6 NADH + propanoyl-CoA in the mitochondria. Beta Oxidation of Long Chain Fatty Acid (Odd Chain) (EC 1.3.99.3), encoded by ACADM or ACADS. PMID 2565344.
- CoA + FAD + H2O + NAD+ + pentadecanoyl-CoA -> acetyl-CoA + FADH2 + H+ + NADH + Tridecanoyl Coenzyme A in the mitochondria. Fatty Acid Beta Oxidation (C15->C13), Mitochondrial, encoded by ACADVL and HADHA and HADHB. PMID 18391478.
- CoA + FAD + H2O + NAD+ + Tridecanoyl Coenzyme A -> acetyl-CoA + FADH2 + H+ + NADH + Undecanoyl Coenzyme A in the mitochondria. Fatty Acid Beta Oxidation (C13->C11), Mitochondrial, encoded by ACADVL and HADHA and HADHB. PMID 18391478.
- CoA + FAD + H2O + NAD+ + Undecanoyl Coenzyme A -> acetyl-CoA + FADH2 + H+ + NADH + Nonanoyl Coenzyme A in the mitochondria. Fatty Acid Beta Oxidation (C11->C9), Mitochondrial, encoded by ACADM and ECHS1 and HADH and ACAA2. PMID 18391478.
- CoA + FAD + H2O + NAD+ + Nonanoyl Coenzyme A -> acetyl-CoA + FADH2 + H+ + NADH + Heptanoyl Coenzyme A in the mitochondria. Fatty Acid Beta Oxidation (C9->C7), Mitochondrial, encoded by ACADM and ECHS1 and HADH and ACAA2. PMID 18391478.
- CoA + FAD + H2O + NAD+ + Heptanoyl Coenzyme A -> acetyl-CoA + FADH2 + H+ + NADH + Pentanoyl Coenzyme A in the mitochondria. Fatty Acid Beta Oxidation (C7->C5), Mitochondrial, encoded by ACADM and ECHS1 and HADH and ACAA2. PMID 18391478.
- CoA + FAD + H2O + NAD+ + Pentanoyl Coenzyme A -> acetyl-CoA + FADH2 + H+ + NADH + propanoyl-CoA in the mitochondria. Fatty Acid Beta Oxidation (C5->C3), Mitochondrial, encoded by ACADS and ECHS1 and HADH and ACAA2. PMID 10200137.
- CoA + FAD + H2O + linoleoyl-CoA + NAD+ -> acetyl-CoA + FADH2 + H+ + NADH + 7,10-Hexadecadienoyl Coenzyme A in the mitochondria. Fatty Acid Beta Oxidation (C18:2->C16:2), Mitochondrial, encoded by ACADVL and HADHA and HADHB.
- CoA + FAD + H2O + NAD+ + 7,10-Hexadecadienoyl Coenzyme A -> acetyl-CoA + FADH2 + H+ + NADH + 5,8-Tetradecadienoyl Coenzyme A in the mitochondria. Fatty Acid Beta Oxidation (C16:2->C14:2), Mitochondrial, encoded by ACADVL and HADHA and HADHB. PMID 20195903, 20490924, 17143551.
- FAD + H2O + linoleoyl-CoA -> FADH2 + 3-Hydroxyoctadecadienoyl Coenzyme A in the mitochondria. Fatty Acid Beta Oxidation (C18:2->C18:2Oh), Mitochondrial, encoded by ACADVL and HADHA. PMID 9510849.
- 3-Hydroxyoctadecadienoyl Coenzyme A [mitochondria] <-> 3-Hydroxyoctadecadienoyl Coenzyme A [cytosol]. Transport of 3-Hydroxyoctadecadienoyl Coenzyme A from Mitochondria into Cytosol, encoded by DBI. PMID 20511713, 11859412, 16908521, 8001684.
- (4Z,7Z,10Z,13Z,16Z)-docosapentaenoyl-CoA + FAD -> FADH2 + 2,4,7,10,13,16-Docosahexenoyl Coenzyme A in the mitochondria. Fatty Acid Beta Oxidation (C22:5->C22:6), Mitochondrial, encoded by ACADVL. PMID 17374501.
- H+ + NADPH + 2,4,7,10,13,16-Docosahexenoyl Coenzyme A -> NADP+ + 3,7,10,13,16-Docosapentenoyl Coenzyme A in the mitochondria. Fatty Acid Beta Oxidation (C22:6->C22:5), Mitochondrial, encoded by DECR1. PMID 7818482.
- 3,7,10,13,16-Docosapentenoyl Coenzyme A -> 2,7,10,13,16-Docosapentenoyl Coenzyme A in the mitochondria. Isomerization (C22:5), Mitochondrial, encoded by ECI1. PMID 15351645.
- CoA + H2O + NAD+ + 2,7,10,13,16-Docosapentenoyl Coenzyme A -> acetyl-CoA + H+ + NADH + 5,8,11,14-Eicosatetraenoyl Coenzyme A in the mitochondria. Fatty Acid Beta Oxidation (C22:5->C20:4), Mitochondrial, encoded by HADHA and HADHB. PMID 20195903, 20490924, 17143551.
- CoA + FAD + H2O + NAD+ + 5,8,11,14-Eicosatetraenoyl Coenzyme A -> acetyl-CoA + FADH2 + H+ + NADH + 3,6,9,12-Octadecatetraenoyl Coenzyme A in the mitochondria. Fatty Acid Beta Oxidation (C20:4->C18:4), Mitochondrial, encoded by ACADVL and HADHA and HADHB. PMID 20195903, 20490924, 17143551.
- 3,6,9,12-Octadecatetraenoyl Coenzyme A -> 2,6,9,12-Octadecatetraenoyl Coenzyme A in the mitochondria. Isomerization of (C18:4), Mitochondrial, encoded by ECI1. PMID 15351645.
- CoA + H2O + NAD+ + 2,6,9,12-Octadecatetraenoyl Coenzyme A -> acetyl-CoA + H+ + NADH + 4,7,10-Hexadecatrienoyl Coenzyme A in the mitochondria. Fatty Acid Beta Oxidation (C18:4->C16:3), Mitochondrial, encoded by HADHA and HADHB. PMID 20195903, 20490924, 17143551.
- (4Z,7Z,10Z,13Z,16Z,19Z)-docosahexaenoyl-CoA + FAD -> FADH2 + 2,4,7,10,13,16,19-Docosaheptenoyl Coenzyme A in the mitochondria. Fatty Acid Beta Oxidation (C22:6->C22:7), Mitochondrial, encoded by ACADVL. PMID 17374501.
- H+ + NADPH + 2,4,7,10,13,16,19-Docosaheptenoyl Coenzyme A -> NADP+ + 3,7,10,13,16,19-Docosahexenoyl Coenzyme A in the mitochondria. Fatty Acid Beta Oxidation (C22:7->C22:6), Mitochondrial, encoded by DECR1. PMID 7818482.
- 3,7,10,13,16,19-Docosahexenoyl Coenzyme A -> 2,7,10,13,16,19-Docosahexenoyl Coenzyme A in the mitochondria. Isomerization (C22:6), Mitochondrial, encoded by ECI1. PMID 15351645.
- CoA + H2O + NAD+ + 2,7,10,13,16,19-Docosahexenoyl Coenzyme A -> acetyl-CoA + H+ + NADH + 5,8,11,14,17-Eicosapentenoyl Coenzyme A in the mitochondria. Fatty Acid Beta Oxidation (C22:6->C20:5), Mitochondrial, encoded by ACADVL and HADHA and HADHB. PMID 20195903, 20490924, 17143551.
- CoA + FAD + H2O + NAD+ + 5,8,11,14,17-Eicosapentenoyl Coenzyme A -> acetyl-CoA + FADH2 + H+ + NADH + 3,6,9,12,15-Octadecapentenoyl Coenzyme A in the mitochondria. Fatty Acid Beta Oxidation (C20:5->C18:5), Mitochondrial, encoded by ACADVL and HADHA and HADHB. PMID 20195903, 20490924, 17143551.
- 3,6,9,12,15-Octadecapentenoyl Coenzyme A -> 2,6,9,12,15-Octadecapentenoyl Coenzyme A in the mitochondria. Isomerization (C18:5), Mitochondrial, encoded by ECI1. PMID 15351645.
- CoA + H2O + NAD+ + 2,6,9,12,15-Octadecapentenoyl Coenzyme A -> acetyl-CoA + H+ + NADH + 4,7,10,13-Hexadecatetraenoyl Coenzyme A in the mitochondria. Fatty Acid Beta Oxidation (C18:5->C16:4), Mitochondrial, encoded by ACADVL and HADHA and HADHB. PMID 20195903, 20490924, 17143551.
- H2O + 5,8,11,14,17-Eicosapentenoyl Coenzyme A -> CoA + H+ + 5,8,11,14,17-Eicosapentenoic Acid in the mitochondria. Hydrolysis of 5, 8, 11, 14, 17-Eicosapentenoylcoa to 5, 8, 11, 14, 17-Eicosapentenoic Acid (EC 3.1.2.2), encoded by ACOT7 or ACOT8 or ACOT13 or ACOT2. PMID 11755680. Closed in the default model.
- (15Z)-tetracosenoyl-CoA + CoA + H2O + NAD+ + O2 -> acetyl-CoA + H+ + H2O2 + NADH + 13-Docosenoyl Coenzyme A in the peroxisome. Fatty Acid Beta Oxidation (C24:1->C22:1), Peroxisomal, encoded by ACAA1 and EHHADH and HSD17B4 and ACOX1. PMID 20626744.
- CoA + H2O + NAD+ + O2 + 13-Docosenoyl Coenzyme A -> acetyl-CoA + H+ + H2O2 + NADH + 11-Eicosenoyl Coenzyme A in the peroxisome. Fatty Acid Beta Oxidation (C22:1->C20:1), Peroxisomal, encoded by ACAA1 and EHHADH and HSD17B4 and ACOX1. PMID 20626744.
- CoA + H2O + NAD+ + O2 + 11-Eicosenoyl Coenzyme A -> acetyl-CoA + H+ + H2O2 + NADH + 9-Octadecenoyl Coenzyme A in the peroxisome. Fatty Acid Beta Xoidation (C20:1->C18:1), Peroxisomal, encoded by ACAA1 and EHHADH and HSD17B4 and ACOX1. PMID 20626744, 3821403.
- CoA + H2O + NAD+ + O2 + 9-Octadecenoyl Coenzyme A -> acetyl-CoA + H+ + H2O2 + NADH + 7-Hexadecenoyl Coenzyme A in the peroxisome. Fatty Acid Beta Xoidation (C18:1->C16:1), Peroxisomal, encoded by ACAA1 and EHHADH and HSD17B4 and ACOX1. PMID 10709653, 11296696, 11330072, 16766224, 3821403.
- CoA + H2O + NAD+ + O2 + 7-Hexadecenoyl Coenzyme A -> acetyl-CoA + H+ + H2O2 + NADH + 5-Tetradecenoyl Coenzyme A in the peroxisome. Fatty Acid Beta Xoidation (C16:1->C14:1), Peroxisomal, encoded by ACAA1 and EHHADH and HSD17B4 and ACOX1. PMID 10709653, 11296696, 11330072, 16766224.
- CoA + H2O + NAD+ + O2 + 5-Tetradecenoyl Coenzyme A -> (3Z)-dodecenoyl-CoA + acetyl-CoA + H+ + H2O2 + NADH in the peroxisome. Fatty Acid Beta Xoidation (C14:1->C12:1), Peroxisomal, encoded by ACAA1 and EHHADH and HSD17B4 and ACOX1. PMID 10709653, 11296696, 11330072, 16766224.
- 3-methylcrotonyl-CoA + H2O -> 3-Hydroxyisovaleryl Coenzyme A in the mitochondria. Fatty Acid Beta Oxidation (C5->C5Oh), Mitochondrial, no gene assigned. PMID 8582058.
- 3-Hydroxyisovaleryl Coenzyme A [mitochondria] <-> 3-Hydroxyisovaleryl Coenzyme A [cytosol]. Transport of 3-Hydroxyisovalerylcoa from Mitochondria into the Cytosol, encoded by DBI. PMID 20511713, 11859412, 16908521, 8001684.
- (6Z,9Z)-octadecadienoyl-CoA + CoA + FAD + H2O + NAD+ -> acetyl-CoA + FADH2 + H+ + NADH + Trans7,10-Hexadecadienoyl Coenzyme A in the mitochondria. Fatty Acid Beta Oxidation Trans (C18:2->C16:2), Mitochondrial, encoded by ACADVL and HADHA and HADHB. PMID 20195903, 20490924, 17143551.
- FAD + H2O + Trans7,10-Hexadecadienoyl Coenzyme A -> FADH2 + 3-Hydroxy Trans7,10-Hexadecadienoyl Coenzyme A in the mitochondria. Fatty Acid Beta Oxidation (C16:2->C16:2Oh), Mitochondrial, encoded by ACADVL and HADHA. PMID 21281499.
- 3-Hydroxy Trans7,10-Hexadecadienoyl Coenzyme A [mitochondria] <-> 3-Hydroxy Trans7,10-Hexadecadienoyl Coenzyme A [cytosol]. Transport of 3-Hydroxy Trans7, 10-Hexadecadienoylcoa from Mitochondria into Cytosol, encoded by DBI. PMID 20511713, 11859412, 16908521, 8001684.
- CoA + FAD + H2O + NAD+ + Trans7,10-Hexadecadienoyl Coenzyme A -> acetyl-CoA + FADH2 + H+ + NADH + Trans5,8Tetradecadienoyl Coenzyme A in the mitochondria. Fatty Acid Beta Oxidation Trans (C16:2->C14:2), Mitochondrial, encoded by ACADVL and HADHA and HADHB. PMID 20195903, 20490924, 17143551.
- FAD + H2O + Trans5,8Tetradecadienoyl Coenzyme A -> FADH2 + 3-Hydroxy Trans5,8Tetradecadienoyl Coenzyme A in the mitochondria. Fatty Acid Beta Oxidation (C14:2->C14:2Oh), Mitochondrial, encoded by ACADVL and HADHA. PMID 21281499.
- 3-Hydroxy Trans5,8Tetradecadienoyl Coenzyme A [mitochondria] <-> 3-Hydroxy Trans5,8Tetradecadienoyl Coenzyme A [cytosol]. Transport of 3-Hydroxytetradeca Dienoyl Coenzyme A from Mitochondria into Cytosol, encoded by DBI. PMID 20511713, 11859412, 16908521, 8001684.
- CoA + FAD + H2O + NAD+ + Trans5,8Tetradecadienoyl Coenzyme A -> acetyl-CoA + FADH2 + H+ + NADH + Trans3,6Dodecadienoyl Coenzyme A in the mitochondria. Fatty Acid Beta Oxidation Trans (C14:2->C12:2), Mitochondrial, encoded by ACADVL and HADHA and HADHB. PMID 20195903, 20490924, 17143551.
- Trans3,6Dodecadienoyl Coenzyme A -> Trans2,6Dodecadienoyl Coenzyme A in the mitochondria. Isomerization Trans (C12:2), Mitochondrial, encoded by ECI1. PMID 15351645.
- CoA + H2O + NAD+ + Trans2,6Dodecadienoyl Coenzyme A -> acetyl-CoA + H+ + NADH + Trans4Decenoyl Coenzyme A in the mitochondria. Fatty Acid Beta Oxidation Trans (C12:2->C10:1), Mitochondrial, encoded by ECHS1 and HADH and ACAA2. PMID 20195903, 20490924, 17143551.
- FAD + Trans4Decenoyl Coenzyme A -> FADH2 + Cis2Trans4Decadienoyl Coenzyme A in the mitochondria. Fatty Acid Beta Oxidation Trans (C10:1->C10:2), Mitochondrial, encoded by ACADM. PMID 15337167.
- H+ + NADPH + Cis2Trans4Decadienoyl Coenzyme A -> NADP+ + trans-3-decenoyl-CoA in the mitochondria. Fatty Acid Beta Oxidation Trans (C10:2->C10:1), Mitochondrial, encoded by DECR1. PMID 7818482.
- H2O + Trans7,10-Hexadecadienoyl Coenzyme A -> CoA + H+ + 7Z,10Z-Hexadecadienoic Acid in the mitochondria. Hydrolysis of Trans7, 10-Hexadecadienoylcoa to 7Z, 10Z-Hexadecadienoic Acid (EC 3.1.2.2), encoded by ACOT7 or ACOT8 or ACOT13 or ACOT2. PMID 11755680. Closed in the default model.
- glutaryl-CoA [mitochondria] <-> glutaryl-CoA [cytosol]. Transport of Glutaryl Coenzyme A from Mitochondria into Cytosol, encoded by DBI. PMID 20511713, 11859412, 16908521, 8001684.
- isovaleryl-CoA [mitochondria] -> isovaleryl-CoA [cytosol]. Transport of Isovaleryl Coenzyme A from Mitochondria into Cytosol, encoded by DBI. PMID 20511713, 11859412, 16908521, 8001684.
- ATP [cytosol] + cis-vaccenic acid [extracellular] + CoA [cytosol] -> AMP [cytosol] + PPi [cytosol] + 11-Octadecenoyl Coenzyme A [cytosol]. Uptake of Vaccenic Acid, encoded by SLC27A5 or SLC27A6 or SLC27A1 or SLC27A2 or SLC27A3 or SLC27A4. PMID 16868315, 17901542, 16357361, 17495600. Closed in the default model.
- 3-Hydroxy-Octadecenoyl Carnitine [cytosol] -> 3-Hydroxy-Octadecenoyl Carnitine [extracellular]. Transport of 3-Hydroxy-Octadecenoyl Carnitine into Extra Cellular Space, no gene assigned. PMID 19720082. Closed in the default model.
- ATP + CoA + succinate -> AMP + PPi + succinyl-CoA in the cytosol. Activation of Succinate, no gene assigned. PMID 16103133. Closed in the default model.
- tetradecenoylcarnitine(5) [cytosol] -> tetradecenoylcarnitine(5) [extracellular]. Transport of Myristoyl Carnitine into Extra Cellular Space, no gene assigned. PMID 19720082. Closed in the default model.
- Tetradecenoyl Carnitine [cytosol] -> Tetradecenoyl Carnitine [extracellular]. Transport of Tetradecenoyl Carnitine into Extra Cellular Space, no gene assigned. PMID 19720082. Closed in the default model.
- (11Z,14Z)-eicosadienoyl-CoA + H2O -> CoA + H+ + Cis,Cis-11,14-Eicosadienoic Acid in the cytosol. Acylcoa Hydrolase, Cis, Cis-11, 14-Eicosadienoyl Coenzyme A (EC 3.1.2.2), no gene assigned.
- H2O + hexanoyl-CoA -> CoA + H+ + Hexanoate (N-C6:0) in the cytosol. Acylcoa Hydrolase, Cytosolic (EC 3.1.2.2), no gene assigned. Closed in the default model.
- H2O + Tetradecadienoyl Coenzyme A -> CoA + H+ + Cia-5,8, Tetradecadienoic Acid in the cytosol. Hydrolysis of Tetradecadienoyl Coenzyme A to Cis-5, 8-Tetradecadienoic Acid (EC 3.1.2.2), no gene assigned. Closed in the default model.
- H2O + Tetradecenoyl Coenzyme A (N-C14:1) -> (9E)-tetradecenoic acid + CoA + H+ in the cytosol. Hydrolysis of Fatty Acyl Coenzyme A (14:1), encoded by ACOT1. Closed in the default model.
- H2O + hexanoyl-CoA -> CoA + H+ + hexanoic acid in the cytosol. Formation of Hexanoic Acid, no gene assigned. PMID 8371066. Closed in the default model.
- H+ + hexanoic acid + NADPH + O2 -> H2O + NADP+ + 5-Hydroxyhexanoic Acid in the cytosol. Formation of 5-Hydroxy-Hexanoate, no gene assigned. PMID 8371066. Closed in the default model.
- H+ + NADPH + O2 + octanoic acid -> H2O + NADP+ + 7-Hydroxy-Octanoate in the cytosol. Formation of 7-Hydroxy-Octanoate, no gene assigned. PMID 8799296, 2094705. Closed in the default model.
- butyryl-CoA + CO2 -> H+ + Ethylmalonyl Coenzyme A in the cytosol. Formation of Ethylmalonyl Coa, no gene assigned. PMID 500826, 8283379, 22133302, 8725270. Closed in the default model.
- H2O + Ethylmalonyl Coenzyme A -> CoA + H+ + Ethylmalonic Acid in the cytosol. Formation of Ethylmalonic Acid, no gene assigned. PMID 500826, 8283379, 22133302, 8725270. Closed in the default model.
- Ethylmalonyl Coenzyme A -> Methyl-Succinyl Coenzyme A in the cytosol. Formation of Methyl-Succinyl Coa (EC 1.1.1.27), no gene assigned. PMID 8799296, 2094705. Closed in the default model.
- H2O + Methyl-Succinyl Coenzyme A -> CoA + H+ + Methyl-Succinate in the cytosol. Formation of Methyl-Succinate, no gene assigned. PMID 8799296, 2094705. Closed in the default model.
- FAD + heptadecanoyl-CoA -> FADH2 + Trans-Delta-2-Heptadecanoyl Coenzyme A in the mitochondria. Dehydrogenation of Heptadecanoyl Coa (EC 1.3.8.8), encoded by ACADL. Closed in the default model.
- H2O + Trans-Delta-2-Heptadecanoyl Coenzyme A -> CoA + H+ + Trans-Delta-2-Heptadecanoic Acid in the mitochondria. Hydrolysis of Heptadecenoyl Coa (EC 3.1.2.2), encoded by ACOT7 or ACOT8 or ACOT13 or ACOT2. PMID 11755680. Closed in the default model.
- H2O + trans,cis,cis-2,11,14-eicosatrienoyl-CoA -> CoA + H+ + Trans,Cis,Cis-2,11,14-Eicosatrienoic Acid in the cytosol. Hydrolysis of Trans, Cis, Cis-2, 11, 14-Eicosatrienoyl Coenzyme A to Trans, Cis, Cis-2, 11, 14-Eicosatrienoic Acid (EC 3.1.2.2), encoded by ACOT7 or ACOT13 or ACOT11 or ACOT1. PMID 11755680. Closed in the default model.
- FADH2 + Electron Transfer Flavoprotein Oxidized -> FAD + Electron Transfer Flavoprotein Reduced in the mitochondria. Electron Transfer Flavoprotein, encoded by ETFB and ETFA. PMID 3170610, 7601336.
- ubiquinone + Electron Transfer Flavoprotein Reduced -> ubiquinol + Electron Transfer Flavoprotein Oxidized in the mitochondria. Electron Transfer Flavoprotein-Ubiquinone Oxidoreductase (EC 1.5.5.1), encoded by ETFDH. PMID 10444348, 12049629.
- H2O + phytanoyl-CoA -> CoA + H+ + Phytanate in the peroxisome. Peroxisomal Acyl Coenzyme A Thioesterase, encoded by ACOT2. PMID 10944470. Closed in the default model.
- ATP + CoA + Phytanate -> AMP + phytanoyl-CoA + PPi in the peroxisome. Fatty Acid Activation (C16Br), Peroxisomal, encoded by SLC27A2. PMID 11591435. Closed in the default model.
Boundary reactions, extracellular, both ways: Cis,Cis-11,14-Eicosadienoic Acid.

Subsystem: Fatty acid oxidation